Metabolic pathways - Streptococcus agalactiae 09mas018883 (part 3 of 4)
KEGG pathway sagm01100
Organism: Streptococcus agalactiae 09mas018883 (Prokaryotes > Bacteria > Bacilli > Streptococcus)
Projected from a reference pathway through KEGG orthologs, so not all of it need apply to this organism.

[Further reactions]
- Anthraniloyl-CoA <=> 2-Methylquinolin-4-ol. Anthraniloyl-CoA + 2 Malonyl-CoA <=> 2-Methylquinolin-4-ol + 3 CO2 + 3 CoA (R12049, EC 2.3.1.-). Catalysed by acyl carrier protein: BSA_4240, BSA_560, BSA_7520.
- 2-Dehydropantoate <=> (R)-Pantoate. (R)-Pantoate + NADP+ <=> 2-Dehydropantoate + NADPH + H+ (R02472, EC 1.1.1.169). Catalysed by 2-dehydropantoate 2-reductase: BSA_14300.
- 5,10-Methylenetetrahydrofolate <=> 5-Methyltetrahydrofolate. 5-Methyltetrahydrofolate + NAD+ <=> 5,10-Methylenetetrahydrofolate + NADH + H+ (R07168, EC 1.5.1.54). Catalysed by methionine synthase / methylenetetrahydrofolate reductase (NADH): BSA_20370.
- 2-Oxo-3-hydroxy-4-phosphobutanoate <=> O-Phospho-4-hydroxy-L-threonine. O-Phospho-4-hydroxy-L-threonine + 2-Oxoglutarate <=> 2-Oxo-3-hydroxy-4-phosphobutanoate + L-Glutamate (R05085, EC 2.6.1.52). Catalysed by phosphoserine aminotransferase: BSA_16340.
- D-Glyceraldehyde 3-phosphate <=> 3-Phospho-D-glycerate. D-Glyceraldehyde 3-phosphate + NADP+ + H2O <=> 3-Phospho-D-glycerate + NADPH + H+ (R01058, EC 1.2.1.9). Catalysed by glyceraldehyde-3-phosphate dehydrogenase (NADP+): BSA_9110.
- Thiamin monophosphate <=> Thiamine. Thiamin monophosphate + H2O <=> Thiamine + Orthophosphate (R02135, EC 3.1.3.100). Catalysed by ribosome biogenesis GTPase / thiamine phosphate phosphatase: BSA_18480.
- Thiamine <=> Thiamin diphosphate. ATP + Thiamine <=> AMP + Thiamin diphosphate (R00619, EC 2.7.6.2). Catalysed by thiamine pyrophosphokinase: BSA_18460.
- Dethiobiotin <=> Biotin. Dethiobiotin + Sulfur donor + 2 S-Adenosyl-L-methionine + 2 e- + 2 H+ <=> Biotin + 2 L-Methionine + 2 5'-Deoxyadenosine (R01078, EC 2.8.1.6). Catalysed by biotin synthase: BSA_5540.
- N-Acetyl-D-mannosamine 6-phosphate <=> N-Acetylneuraminate 9-phosphate. N-Acetylneuraminate 9-phosphate + Orthophosphate <=> N-Acetyl-D-mannosamine 6-phosphate + Phosphoenolpyruvate + H2O (R04435, EC 2.5.1.56). Catalysed by N-acetylneuraminate synthase: BSA_12390.
- Ammonia <=> L-Glutamine. ATP + L-Glutamate + Ammonia <=> ADP + Orthophosphate + L-Glutamine (R00253, EC 6.3.1.2). Catalysed by glutamine synthetase: BSA_18340.
- Chorismate <=> Anthranilate. Chorismate + Ammonia <=> Anthranilate + Pyruvate + H2O (R00985, EC 4.1.3.27). Catalysed by anthranilate synthase component II: BSA_5520.
- Chorismate <=> Anthranilate. Chorismate + L-Glutamine <=> Anthranilate + Pyruvate + L-Glutamate (R00986, EC 4.1.3.27). Catalysed by anthranilate synthase component II: BSA_5520.
- D-Galacturonate <=> D-Tagaturonate (R01983, EC 5.3.1.12). Catalysed by glucuronate isomerase: BSA_7910.
- L-Serine <=> Pyruvate. L-Serine <=> Pyruvate + Ammonia (R00220, EC 4.3.1.17). Catalysed by L-serine dehydratase: BSA_21570, BSA_21580.
- Decaprenol phosphate + UDP-N-acetyl-D-glucosamine <=> GlcNAc-pyrophosphoryldecaprenol. UDP-N-acetyl-D-glucosamine + Decaprenol phosphate <=> UMP + GlcNAc-pyrophosphoryldecaprenol (R12075, EC 2.7.8.35). Catalysed by UDP-GlcNAc:undecaprenyl-phosphate/decaprenyl-phosphate GlcNAc-1-phosphate transferase: BSA_1920.
- S-Adenosyl-L-methionine <=> S-Adenosyl-L-homocysteine. S-Adenosyl-L-methionine + DNA cytosine <=> S-Adenosyl-L-homocysteine + 5-Methylcytosine in DNA (R04858, EC 2.1.1.37). Catalysed by DNA (cytosine-5)-methyltransferase 1: BSA_13780, BSA_6960.
- 1D-myo-Inositol 3-phosphate <=> myo-Inositol. 1D-myo-Inositol 3-phosphate + H2O <=> myo-Inositol + Orthophosphate (R01187, EC 3.1.3.25). Catalysed by myo-inositol-1(or 4)-monophosphatase: BSA_10640.
- Dihydrolipoylprotein <=> Lipoylprotein. Dihydrolipoylprotein + NAD+ <=> Lipoylprotein + NADH + H+ (R03815, EC 1.8.1.4). Catalysed by dihydrolipoyl dehydrogenase: BSA_9690.
- UDP-alpha-D-galactose <=> UDP-glucose. UDP-glucose <=> UDP-alpha-D-galactose (R00291, EC 5.1.3.2). Catalysed by UDP-glucose 4-epimerase: BSA_19400.
- 1-Acyl-sn-glycerol 3-phosphate <=> Phosphatidate. Phosphatidate + CoA <=> 1-Acyl-sn-glycerol 3-phosphate + Acyl-CoA (R02241, EC 2.3.1.51). Catalysed by 1-acyl-sn-glycerol-3-phosphate acyltransferase: BSA_8690.
- (S)-1-Pyrroline-5-carboxylate <=> L-Proline. L-Proline + NAD+ <=> (S)-1-Pyrroline-5-carboxylate + NADH + H+ (R01248, EC 1.5.1.2). Catalysed by pyrroline-5-carboxylate reductase: BSA_2340.
- Chorismate <=> Prephenate (R01715, EC 5.4.99.5). Catalysed by chorismate mutase: BSA_6270.
- Succinate semialdehyde <=> Succinate. Succinate semialdehyde + NAD+ + H2O <=> Succinate + NADH + H+ (R00713, EC 1.2.1.16). Catalysed by succinate-semialdehyde dehydrogenase / glutarate-semialdehyde dehydrogenase: BSA_11950.
- Succinate semialdehyde <=> Succinate. Succinate semialdehyde + NADP+ + H2O <=> Succinate + NADPH + H+ (R00714, EC 1.2.1.16, 1.2.1.79). Catalysed by succinate-semialdehyde dehydrogenase / glutarate-semialdehyde dehydrogenase: BSA_11950.
- alpha-D-Glucose 6-phosphate <=> D-Glucose 1-phosphate. D-Glucose 1-phosphate <=> alpha-D-Glucose 6-phosphate (R00959, EC 5.4.2.2). Catalysed by phosphoglucomutase: BSA_11390, BSA_5810.
- Phosphatidate <=> CDP-diacylglycerol. CTP + Phosphatidate <=> Diphosphate + CDP-diacylglycerol (R01799, EC 2.7.7.41). Catalysed by phosphatidate cytidylyltransferase: BSA_19320.
- Dihydrolipoylprotein <=> Enzyme N6-(dihydrolipoyl)lysine. Dihydrolipoylprotein + Lipoyl-carrier protein E2 <=> Glycine cleavage system H + Enzyme N6-(dihydrolipoyl)lysine (R12432, EC 2.3.1.204). Catalysed by lipoyl-[GcvH]:protein N-lipoyltransferase: BSA_11350.
- UDP-glucuronate <=> UDP-D-xylose. UDP-glucuronate <=> UDP-D-xylose + CO2 (R01384, EC 4.1.1.35). Catalysed by UDP-glucuronate decarboxylase: BSA_14980.
- Hexadecanoic acid <=> Palmitoyl-CoA. ATP + Hexadecanoic acid + CoA <=> AMP + Palmitoyl-CoA + Diphosphate (R01280, EC 6.2.1.3). Catalysed by long-chain-fatty-acid---CoA ligase: BSA_5570.
- D-Ribose 5-phosphate <=> 5-Phospho-alpha-D-ribose 1-diphosphate. ATP + D-Ribose 5-phosphate <=> AMP + 5-Phospho-alpha-D-ribose 1-diphosphate (R01049, EC 2.7.6.1). Catalysed by ribose-phosphate pyrophosphokinase: BSA_11660, BSA_510.
- 2-Oxoadipate <=> Glutaryl-CoA. 2-Oxoadipate + CoA + NAD+ <=> Glutaryl-CoA + CO2 + NADH + H+ (R01933, EC 1.2.1.-). Catalysed by dihydrolipoyl dehydrogenase: BSA_9690.
- Malonyl-[acyl-carrier protein] + Hexadecanoyl-[acp] <=> 3-Oxostearoyl-[acp]. Hexadecanoyl-[acp] + Malonyl-[acyl-carrier protein] <=> 3-Oxostearoyl-[acp] + Acyl-carrier protein + CO2 (R07762, EC 2.3.1.179). Catalysed by 3-oxoacyl-[acyl-carrier-protein] synthase II: BSA_4280.
- 3-Oxostearoyl-[acp] <=> (3R)-3-Hydroxyoctadecanoyl-[acyl-carrier protein]. 3-Oxostearoyl-[acp] + NADPH + H+ <=> (3R)-3-Hydroxyoctadecanoyl-[acyl-carrier protein] + NADP+ (R07763, EC 1.1.1.100). Catalysed by 3-oxoacyl-[acyl-carrier protein] reductase: BSA_16140, BSA_4270.
- (3R)-3-Hydroxyoctadecanoyl-[acyl-carrier protein] <=> (2E)-Octadecenoyl-[acp]. (3R)-3-Hydroxyoctadecanoyl-[acyl-carrier protein] <=> (2E)-Octadecenoyl-[acp] + H2O (R07764, EC 2.3.1.-, 4.2.1.-). Catalysed by 3-hydroxyacyl-[acyl-carrier-protein] dehydratase: BSA_4300, BSA_7530.
- (2E)-Octadecenoyl-[acp] <=> Octadecanoyl-[acyl-carrier protein]. (2E)-Octadecenoyl-[acp] + NADH + H+ <=> Octadecanoyl-[acyl-carrier protein] + NAD+ (R07765, EC 1.3.1.9). Catalysed by enoyl-[acyl-carrier protein] reductase II: BSA_4250.
- Octanoic acid <=> [Lipoyl-carrier protein E2]-N6-octanoyl-L-lysine. ATP + Octanoic acid + Lipoyl-carrier protein E2 <=> [Lipoyl-carrier protein E2]-N6-octanoyl-L-lysine + AMP + Diphosphate (R12429, EC 6.3.1.20). Catalysed by lipoate---protein ligase: BSA_11290, BSA_9700.
- Retinol <=> Retinal. Retinol + NAD+ <=> Retinal + NADH + H+ (R02124, EC 1.1.1.1). Catalysed by alcohol dehydrogenase, propanol-preferring: BSA_870.
- CoA <=> Acyl-carrier protein. CoA + Apo-[acyl-carrier protein] <=> Adenosine 3',5'-bisphosphate + Acyl-carrier protein (R01625, EC 2.7.8.7). Catalysed by holo-[acyl-carrier protein] synthase: BSA_17430.
- Acetoacetyl-CoA <=> (S)-3-Hydroxybutanoyl-CoA. (S)-3-Hydroxybutanoyl-CoA + NADP+ <=> Acetoacetyl-CoA + NADPH + H+ (R01976, EC 1.1.1.157). Catalysed by 3-hydroxybutyryl-CoA dehydrogenase: 3-hydroxybutyryl-CoA dehydrogenase.
- Propanoyl-CoA <=> Propanoyl phosphate. Propanoyl-CoA + Orthophosphate <=> Propanoyl phosphate + CoA (R00921, EC 2.3.1.8). Catalysed by phosphate acetyltransferase: BSA_11610.
- L-Glutamate <=> L-Glutamine. L-Glutamine + H2O <=> L-Glutamate + Ammonia (R00256, EC 6.3.5.5). Catalysed by carbamoyl-phosphate synthase large subunit: BSA_11160, BSA_14430; carbamoyl-phosphate synthase small subunit: BSA_11170, BSA_14440.
- L-Glutamate <=> D-Glutamate (R00260, EC 5.1.1.3). Catalysed by glutamate racemase: BSA_16620.
- Pyridoxine <=> Pyridoxine phosphate. ATP + Pyridoxine <=> ADP + Pyridoxine phosphate (R01909, EC 2.7.1.35). Catalysed by pyridoxine kinase: BSA_1530.
- Glycine <=> L-Threonine. L-Threonine <=> Glycine + Acetaldehyde (R00751, EC 4.1.2.48). Catalysed by threonine aldolase: BSA_18270.
- Ammonia <=> Carbamoyl phosphate. ATP + Ammonia + HCO3- <=> ADP + Carbamoyl phosphate + H2O (R00150, EC 2.7.2.2). Catalysed by carbamate kinase: BSA_21150, BSA_21790.
- Acetyl phosphate <=> Acetate. Acetyl phosphate + H2O <=> Acetate + Orthophosphate (R00317, EC 3.6.1.7). Catalysed by acylphosphatase: BSA_16690.
- Pyruvate <=> Acetyl-CoA. Pyruvate + CoA + NAD+ <=> Acetyl-CoA + CO2 + NADH + H+ (R00209, EC 1.2.1.104). Catalysed by pyruvate dehydrogenase E1 component subunit alpha: BSA_9660; pyruvate dehydrogenase E1 component subunit beta: BSA_9670; dihydrolipoyl dehydrogenase: BSA_9690; pyruvate dehydrogenase E2 component (dihydrolipoyllysine-residue acetyltransferase): BSA_9680.
- Pyruvate <=> Acetyl-CoA. Acetyl-CoA + Formate <=> CoA + Pyruvate (R00212, EC 2.3.1.54). Catalysed by formate C-acetyltransferase: BSA_17820.
- Pyruvate <=> (S)-Lactate. (S)-Lactate + NAD+ <=> Pyruvate + NADH + H+ (R00703, EC 1.1.1.27). Catalysed by L-lactate dehydrogenase: BSA_10190, BSA_1800.
- Pyruvate <=> (R)-Lactate. (R)-Lactate + NAD+ <=> Pyruvate + NADH + H+ (R00704, EC 1.1.1.28). Catalysed by D-lactate dehydrogenase: BSA_7840.
- Pyruvate <=> L-Cysteine. L-Cysteine + H2O <=> Hydrogen sulfide + Pyruvate + Ammonia (R00782, EC 4.4.1.13). Catalysed by cysteine-S-conjugate beta-lyase: BSA_16490.
- L-Cystine <=> Thiocysteine. L-Cystine + H2O <=> Pyruvate + Ammonia + Thiocysteine (R02408, EC 4.4.1.13). Catalysed by cysteine-S-conjugate beta-lyase: BSA_16490.
- D-Alanine <=> D-Alanyl-D-alanine. ATP + 2 D-Alanine <=> ADP + Orthophosphate + D-Alanyl-D-alanine (R01150, EC 6.3.2.4). Catalysed by D-alanine-D-alanine ligase: BSA_8560.
- D-Alanine <=> O-D-Alanyl-poly(ribitol phosphate). ATP + D-Alanine + Poly(ribitol phosphate) <=> AMP + Diphosphate + O-D-Alanyl-poly(ribitol phosphate) (R02718, EC 6.1.1.13). Catalysed by D-alanine--poly(phosphoribitol) ligase subunit 1: BSA_18620; D-alanine--poly(phosphoribitol) ligase subunit 2: BSA_18600.
- L-Cysteine + [Enzyme]-cysteine <=> [Enzyme]-S-sulfanylcysteine. [Enzyme]-cysteine + L-Cysteine <=> [Enzyme]-S-sulfanylcysteine + L-Alanine (R07460, EC 2.8.1.7). Catalysed by cysteine desulfurase: BSA_11670, BSA_14540.
- Phosphoenolpyruvate <=> Pyruvate. Nucleoside triphosphate + Pyruvate <=> NDP + Phosphoenolpyruvate (R02320, EC 2.7.1.40). Catalysed by pyruvate kinase: BSA_10020.
- 2-Oxoglutarate <=> Succinyl-CoA. 2-Oxoglutarate + CoA + NAD+ <=> Succinyl-CoA + CO2 + NADH + H+ (R08549, EC 1.2.1.105). Catalysed by dihydrolipoyl dehydrogenase: BSA_9690.
- 2-Hydroxy-6-oxoocta-2,4,7-trienoate <=> 3-Vinylcatechol. 3-Vinylcatechol + Oxygen <=> 2-Hydroxy-6-oxoocta-2,4,7-trienoate (R05404, EC 1.13.11.2). Catalysed by catechol 2,3-dioxygenase: BSA_20680.
- 2-Phenylacetamide <=> Phenylacetic acid. 2-Phenylacetamide + H2O <=> Phenylacetic acid + Ammonia (R02540, EC 3.5.1.4). Catalysed by amidase: BSA_15530, BSA_16730.
- GTP <=> Guanosine 3'-diphosphate 5'-triphosphate. ATP + GTP <=> AMP + Guanosine 3'-diphosphate 5'-triphosphate (R00429, EC 2.7.6.5). Catalysed by GTP diphosphokinase / guanosine-3',5'-bis(diphosphate) 3'-diphosphatase: BSA_19570; GTP pyrophosphokinase: BSA_11640, BSA_14080.
- Guanosine 3',5'-bis(diphosphate) <=> GDP. Guanosine 3',5'-bis(diphosphate) + H2O <=> GDP + Diphosphate (R00336, EC 3.1.7.2). Catalysed by GTP diphosphokinase / guanosine-3',5'-bis(diphosphate) 3'-diphosphatase: BSA_19570.
- GDP <=> GTP. GTP + Pyruvate <=> GDP + Phosphoenolpyruvate (R00430, EC 2.7.1.40). Catalysed by pyruvate kinase: BSA_10020.
- Guanine <=> GMP. GMP + Diphosphate <=> Guanine + 5-Phospho-alpha-D-ribose 1-diphosphate (R01229, EC 2.4.2.22, 2.4.2.8). Catalysed by hypoxanthine phosphoribosyltransferase: BSA_140; xanthine phosphoribosyltransferase: BSA_11550.
- Xanthine <=> Xanthosine 5'-phosphate. Xanthosine 5'-phosphate + Diphosphate <=> Xanthine + 5-Phospho-alpha-D-ribose 1-diphosphate (R02142, EC 2.4.2.22, 2.4.2.8). Catalysed by hypoxanthine phosphoribosyltransferase: BSA_140; xanthine phosphoribosyltransferase: BSA_11550.
- Xanthosine 5'-phosphate <=> Xanthosine. Xanthosine 5'-phosphate + H2O <=> Xanthosine + Orthophosphate (R02719, EC 3.1.3.5). Catalysed by 5'-nucleotidase: BSA_14120.
- Xanthosine <=> Xanthine. Xanthosine + Orthophosphate <=> Xanthine + alpha-D-Ribose 1-phosphate (R02297, EC 2.4.2.1). Catalysed by purine-nucleoside phosphorylase: Purine nucleoside phosphorylase; purine-nucleoside phosphorylase: BSA_12570.
- dGTP <=> dGMP. dGTP + H2O <=> dGMP + Diphosphate (R01855, EC 3.6.1.-). Catalysed by XTP/dITP diphosphohydrolase: BSA_16610.
- Deoxyguanosine <=> dGMP. dGMP + H2O <=> Deoxyguanosine + Orthophosphate (R01968, EC 3.1.3.5). Catalysed by 5'-nucleotidase: BSA_14120.
- Deoxyguanosine <=> Guanine. Deoxyguanosine + Orthophosphate <=> Guanine + 2-Deoxy-D-ribose 1-phosphate (R01969, EC 2.4.2.1). Catalysed by purine-nucleoside phosphorylase: Purine nucleoside phosphorylase; purine-nucleoside phosphorylase: BSA_12570.
- GTP <=> dGTP. GTP + Formate <=> dGTP + CO2 + H2O (R11633, EC 1.1.98.6). Catalysed by ribonucleoside-triphosphate reductase (formate): BSA_20740.
- Dihydrofolate <=> Folate. Dihydrofolate + NAD+ <=> Folate + NADH + H+ (R02235, EC 1.5.1.3). Catalysed by dihydrofolate reductase: BSA_13930.
- Folate <=> Tetrahydrofolate. Tetrahydrofolate + 2 NAD+ <=> Folate + 2 NADH + 2 H+ (R00937, EC 1.5.1.3). Catalysed by dihydrofolate reductase: BSA_13930.
- Folinic acid <=> 5,10-Methenyltetrahydrofolate. ATP + Folinic acid + H+ <=> ADP + Orthophosphate + 5,10-Methenyltetrahydrofolate (R02301, EC 6.3.3.2). Catalysed by 5-formyltetrahydrofolate cyclo-ligase: BSA_4830.
- Tetrahydrofolate <=> 10-Formyltetrahydrofolate. L-Methionyl-tRNA + 10-Formyltetrahydrofolate <=> Tetrahydrofolate + N-Formylmethionyl-tRNA (R03940, EC 2.1.2.9). Catalysed by methionyl-tRNA formyltransferase: BSA_3910.
- Tetrahydrofolate <=> 5,10-Methenyltetrahydrofolate. 5'-Phosphoribosylglycinamide + 5,10-Methenyltetrahydrofolate + H2O <=> 5'-Phosphoribosyl-N-formylglycinamide + Tetrahydrofolate (R04326, EC 2.1.2.2). Catalysed by phosphoribosylglycinamide formyltransferase 1: BSA_610.
- Folate <=> Tetrahydrofolate. Tetrahydrofolate + 2 NADP+ <=> Folate + 2 NADPH + 2 H+ (R00940, EC 1.5.1.3). Catalysed by dihydrofolate reductase: BSA_13930.
- Dihydrofolate <=> Folate. Dihydrofolate + NADP+ <=> Folate + NADPH + H+ (R02236, EC 1.5.1.3). Catalysed by dihydrofolate reductase: BSA_13930.
- Adenosine <=> Adenine. Adenosine + Orthophosphate <=> Adenine + alpha-D-Ribose 1-phosphate (R01561, EC 2.4.2.1). Catalysed by purine-nucleoside phosphorylase: Purine nucleoside phosphorylase; purine-nucleoside phosphorylase: BSA_12570.
- AMP <=> Adenine. AMP + Diphosphate <=> Adenine + 5-Phospho-alpha-D-ribose 1-diphosphate (R00190, EC 2.4.2.7). Catalysed by adenine phosphoribosyltransferase: BSA_12840.
- dATP <=> dADP. dATP + Pyruvate <=> dADP + Phosphoenolpyruvate (R01138, EC 2.7.1.40). Catalysed by pyruvate kinase: BSA_10020.
- dADP <=> dAMP. ATP + dAMP <=> ADP + dADP (R01547, EC 2.7.4.3). Catalysed by adenylate kinase: BSA_1120.
- dAMP <=> Deoxyadenosine. dAMP + H2O <=> Deoxyadenosine + Orthophosphate (R02088, EC 3.1.3.5). Catalysed by 5'-nucleotidase: BSA_14120.
- Deoxyadenosine <=> Deoxyinosine. Deoxyadenosine + H2O <=> Deoxyinosine + Ammonia (R02556, EC 3.5.4.4). Catalysed by adenosine deaminase: BSA_6250.
- Deoxyadenosine <=> Adenine. Deoxyadenosine + Orthophosphate <=> Adenine + 2-Deoxy-D-ribose 1-phosphate (R02557, EC 2.4.2.1). Catalysed by purine-nucleoside phosphorylase: Purine nucleoside phosphorylase; purine-nucleoside phosphorylase: BSA_12570.
- ATP <=> dATP. ATP + Formate <=> dATP + CO2 + H2O (R11634, EC 1.1.98.6). Catalysed by ribonucleoside-triphosphate reductase (formate): BSA_20740.
- L-Methionine <=> L-Methionine S-oxide. L-Methionine + Thioredoxin disulfide + H2O <=> L-Methionine S-oxide + Thioredoxin (R02025, EC 1.8.4.14). Catalysed by L-methionine (R)-S-oxide reductase: BSA_9150.
- 1-(5'-Phosphoribosyl)-5-amino-4-imidazolecarboxamide <=> 5-Amino-4-imidazolecarboxyamide. 1-(5'-Phosphoribosyl)-5-amino-4-imidazolecarboxamide + Diphosphate <=> 5-Amino-4-imidazolecarboxyamide + 5-Phospho-alpha-D-ribose 1-diphosphate (R04378, EC 2.4.2.7). Catalysed by adenine phosphoribosyltransferase: BSA_12840.
- Hypoxanthine <=> Deoxyinosine. Deoxyinosine + Orthophosphate <=> Hypoxanthine + 2-Deoxy-D-ribose 1-phosphate (R02748, EC 2.4.2.1). Catalysed by purine-nucleoside phosphorylase: Purine nucleoside phosphorylase; purine-nucleoside phosphorylase: BSA_12570.
- IMP <=> Hypoxanthine. IMP + Diphosphate <=> Hypoxanthine + 5-Phospho-alpha-D-ribose 1-diphosphate (R01132, EC 2.4.2.8). Catalysed by hypoxanthine phosphoribosyltransferase: BSA_140.
- IMP <=> GMP. IMP + Ammonia + NADP+ <=> GMP + NADPH + H+ (R01134, EC 1.7.1.7). Catalysed by GMP reductase: BSA_11560.
- Dimethylallyl diphosphate <=> tRNA containing 6-isopentenyladenosine. Dimethylallyl diphosphate + tRNA adenine <=> Diphosphate + tRNA containing 6-isopentenyladenosine (R01122, EC 2.5.1.75). Catalysed by tRNA dimethylallyltransferase: BSA_12910.
- 3-Methyl-2-oxobutanoic acid <=> L-Valine. L-Valine + Pyruvate <=> 3-Methyl-2-oxobutanoic acid + L-Alanine (R01215, EC 2.6.1.66). Catalysed by alanine-synthesizing transaminase: BSA_17340.
- 2-Oxobutanoate <=> Propanoyl-CoA. 2-Oxobutanoate + CoA <=> Propanoyl-CoA + Formate (R06987, EC 2.3.1.54). Catalysed by formate C-acetyltransferase: BSA_17820.
- D-Fructose <=> D-Fructose 6-phosphate. ATP + D-Fructose <=> ADP + D-Fructose 6-phosphate (R00760, EC 2.7.1.4). Catalysed by fructokinase: BSA_17470.
- D-Fructose 1-phosphate <=> Glycerone phosphate. D-Fructose 1-phosphate <=> Glycerone phosphate + D-Glyceraldehyde (R02568, EC 4.1.2.13). Catalysed by fructose-bisphosphate aldolase, class II: BSA_1790.
- D-Fructose 1-phosphate <=> D-Fructose 1,6-bisphosphate. ATP + D-Fructose 1-phosphate <=> ADP + D-Fructose 1,6-bisphosphate (R13203, EC 2.7.1.56). Catalysed by 1-phosphofructokinase: BSA_14260.
- D-Mannose <=> D-Mannose 6-phosphate. Protein N(pi)-phospho-L-histidine + D-Mannose <=> Protein histidine + D-Mannose 6-phosphate (R02630, EC 2.7.1.191). Catalysed by mannose PTS system EIIA component: BSA_19690; mannose PTS system EIIAB component: BSA_4400; mannose PTS system EIIC component: BSA_19670, BSA_4390; mannose PTS system EIID component: BSA_19660, BSA_4380.
- D-Fructose <=> D-Fructose 1-phosphate. Protein N(pi)-phospho-L-histidine + D-Fructose <=> Protein histidine + D-Fructose 1-phosphate (R03232, EC 2.7.1.202). Catalysed by fructose PTS system EIIA component: BSA_18070; fructose PTS system EIIB component: BSA_18080; fructose PTS system EIIBC or EIIC component: BSA_14250, BSA_18060.
- beta-D-Glucose <=> beta-D-Glucose 6-phosphate. ATP + beta-D-Glucose <=> ADP + beta-D-Glucose 6-phosphate (R01600, EC 2.7.1.2). Catalysed by glucokinase: BSA_5610.
- CMP <=> Cytidine. CMP + H2O <=> Cytidine + Orthophosphate (R00511, EC 3.1.3.5). Catalysed by 5'-nucleotidase: BSA_14120.
- Cytidine <=> Uridine. Cytidine + H2O <=> Uridine + Ammonia (R01878, EC 3.5.4.5). Catalysed by cytidine deaminase: BSA_10130.
- CMP <=> Cytidine. ATP + Cytidine <=> ADP + CMP (R00513, EC 2.7.1.48). Catalysed by uridine kinase: BSA_9140.
- CMP <=> Cytidine. UTP + Cytidine <=> UDP + CMP (R00516). Catalysed by uridine kinase: BSA_9140.
- CMP <=> Cytidine. GTP + Cytidine <=> GDP + CMP (R00517, EC 2.7.1.48). Catalysed by uridine kinase: BSA_9140.
- CMP <=> Cytidine. dATP + Cytidine <=> dADP + CMP (R01548). Catalysed by uridine kinase: BSA_9140.
- CMP <=> Cytidine. dGTP + Cytidine <=> dGDP + CMP (R02091). Catalysed by uridine kinase: BSA_9140.
- CMP <=> Cytidine. dCTP + Cytidine <=> dCDP + CMP (R02371). Catalysed by uridine kinase: BSA_9140.
- CMP <=> Cytidine. dUTP + Cytidine <=> dUDP + CMP (R02372). Catalysed by uridine kinase: BSA_9140.
- CDP <=> CMP. ATP + CMP <=> ADP + CDP (R00512, EC 2.7.4.25). Catalysed by CMP/dCMP kinase: BSA_14660.
- dUDP <=> dUMP. ATP + dUMP <=> ADP + dUDP (R02098, EC 2.7.4.9). Catalysed by dTMP kinase: BSA_16390.
- dUMP <=> dCMP. dCMP + H2O <=> dUMP + Ammonia (R01663, EC 3.5.4.12). Catalysed by dCMP deaminase: dCMP deaminase (BSA_17600).
- dUTP <=> UTP. UTP + Formate <=> dUTP + CO2 + H2O (R11635, EC 1.1.98.6). Catalysed by ribonucleoside-triphosphate reductase (formate): BSA_20740.
- CTP <=> dCTP. CTP + Formate <=> dCTP + CO2 + H2O (R11636, EC 1.1.98.6). Catalysed by ribonucleoside-triphosphate reductase (formate): BSA_20740.
- L-Serine <=> Dehydroalanine. L-Serine <=> Dehydroalanine + H2O (R00590, EC 4.3.1.17). Catalysed by L-serine dehydratase: BSA_21570, BSA_21580.
- L-Serine <=> 5,10-Methylenetetrahydromethanopterin. L-Serine + 5,6,7,8-Tetrahydromethanopterin <=> 5,10-Methylenetetrahydromethanopterin + Glycine + H2O (R09099, EC 2.1.2.1). Catalysed by glycine hydroxymethyltransferase: BSA_11440.
- Chitobiose <=> N-Acetyl-D-glucosamine. Chitobiose + H2O <=> 2 N-Acetyl-D-glucosamine (R00022, EC 3.2.1.52). Catalysed by beta-N-acetylhexosaminidase: BSA_7950.
- Hydroxyproline <=> L-1-Pyrroline-3-hydroxy-5-carboxylate. Hydroxyproline + NAD+ <=> L-1-Pyrroline-3-hydroxy-5-carboxylate + NADH + H+ (R03291, EC 1.5.1.2). Catalysed by pyrroline-5-carboxylate reductase: BSA_2340.
- Hydroxyproline <=> L-1-Pyrroline-3-hydroxy-5-carboxylate. Hydroxyproline + NADP+ <=> L-1-Pyrroline-3-hydroxy-5-carboxylate + NADPH + H+ (R03293, EC 1.5.1.2). Catalysed by pyrroline-5-carboxylate reductase: BSA_2340.
- alpha-D-Ribose 1-phosphate <=> D-Ribose 5-phosphate (R01057, EC 5.4.2.2, 5.4.2.7). Catalysed by phosphoglucomutase: BSA_11390, BSA_5810; phosphopentomutase: BSA_12610, BSA_20570.
- UMP <=> Uridine. UMP + H2O <=> Uridine + Orthophosphate (R00963, EC 3.1.3.5). Catalysed by 5'-nucleotidase: BSA_14120.
- UMP <=> Uracil. UMP + Diphosphate <=> Uracil + 5-Phospho-alpha-D-ribose 1-diphosphate (R00966, EC 2.4.2.9). Catalysed by uracil phosphoribosyltransferase: BSA_16480; pyrimidine operon attenuation protein / uracil phosphoribosyltransferase: BSA_14450.
- UMP <=> Uridine. UTP + Uridine <=> UDP + UMP (R00967). Catalysed by uridine kinase: BSA_9140.
- UMP <=> Uridine. GTP + Uridine <=> GDP + UMP (R00968, EC 2.7.1.48). Catalysed by uridine kinase: BSA_9140.
- UMP <=> Uridine. ITP + Uridine <=> IDP + UMP (R00970). Catalysed by uridine kinase: BSA_9140.
- UMP <=> Uridine. dGTP + Uridine <=> dGDP + UMP (R01880). Catalysed by uridine kinase: BSA_9140.
- UMP <=> Uridine. dTTP + Uridine <=> dTDP + UMP (R02097). Catalysed by uridine kinase: BSA_9140.
- UMP <=> Uridine. dCTP + Uridine <=> dCDP + UMP (R02327). Catalysed by uridine kinase: BSA_9140.
- UMP <=> Uridine. dUTP + Uridine <=> dUDP + UMP (R02332). Catalysed by uridine kinase: BSA_9140.
- Riboflavin <=> FMN. FMN + H2O <=> Riboflavin + Orthophosphate (R00548, EC 3.1.3.2). Catalysed by acid phosphatase (class B): BSA_7230.
- Thiamin diphosphate <=> Thiamin monophosphate. Thiamin diphosphate + H2O <=> Thiamin monophosphate + Orthophosphate (R00615, EC 3.6.1.-). Catalysed by ribosome biogenesis GTPase / thiamine phosphate phosphatase: BSA_18480.
- Thiamin diphosphate <=> Thiamin triphosphate. Thiamin diphosphate + ADP <=> Thiamin triphosphate + AMP (R11319, EC 2.7.4.3). Catalysed by adenylate kinase: BSA_1120.
- Inositol 1-phosphate <=> myo-Inositol. Inositol 1-phosphate + H2O <=> myo-Inositol + Orthophosphate (R01185, EC 3.1.3.25). Catalysed by myo-inositol-1(or 4)-monophosphatase: BSA_10640.
- Links Ubiquinol and Ubiquinone. 2 Ubiquinol + Oxygen + 4 H+ <=> 2 Ubiquinone + 2 H2O + 4 H+ (R11325, EC 7.1.1.7). Catalysed by cytochrome bd ubiquinol oxidase subunit I: BSA_17970; cytochrome bd ubiquinol oxidase subunit II: BSA_17960.
- L-Homocysteine <=> L-Methionine. S-Methyl-L-methionine + L-Homocysteine <=> 2 L-Methionine (R11063, EC 2.1.1.10). Catalysed by homocysteine S-methyltransferase: BSA_13840.
- UDP-N-acetylmuramoyl-L-alanyl-gamma-D-glutamyl-meso-2,6-diaminopimelate <=> UDP-N-acetylmuramoyl-L-alanyl-D-glutamyl-6-carboxy-L-lysyl-D-alanyl-D-alanine. ATP + UDP-N-acetylmuramoyl-L-alanyl-gamma-D-glutamyl-meso-2,6-diaminopimelate + D-Alanyl-D-alanine <=> ADP + Orthophosphate + UDP-N-acetylmuramoyl-L-alanyl-D-glutamyl-6-carboxy-L-lysyl-D-alanyl-D-alanine (R04617, EC 6.3.2.10). Catalysed by UDP-N-acetylmuramoyl-tripeptide--D-alanyl-D-alanine ligase: BSA_8570.
- UDP-N-acetylmuramoyl-L-alanyl-D-glutamyl-6-carboxy-L-lysyl-D-alanyl-D-alanine <=> Undecaprenyl-diphospho-N-acetylmuramoyl-L-alanyl-D-glutamyl-meso-2,6-diaminopimeloyl-D-alanyl-D-alanine. UDP-N-acetylmuramoyl-L-alanyl-D-glutamyl-6-carboxy-L-lysyl-D-alanyl-D-alanine + di-trans,poly-cis-Undecaprenyl phosphate <=> UMP + Undecaprenyl-diphospho-N-acetylmuramoyl-L-alanyl-D-glutamyl-meso-2,6-diaminopimeloyl-D-alanyl-D-alanine (R05630, EC 2.7.8.13). Catalysed by phospho-N-acetylmuramoyl-pentapeptide-transferase: BSA_3640.
- Undecaprenyl-diphospho-N-acetylmuramoyl-L-alanyl-D-glutamyl-meso-2,6-diaminopimeloyl-D-alanyl-D-alanine <=> Undecaprenyl-diphospho-N-acetylmuramoyl-(N-acetylglucosamine)-L-alanyl-D-glutamyl-meso-2,6-diaminopimeloyl-D-alanyl-D-alanine. Undecaprenyl-diphospho-N-acetylmuramoyl-L-alanyl-D-glutamyl-meso-2,6-diaminopimeloyl-D-alanyl-D-alanine + UDP-N-acetyl-alpha-D-glucosamine <=> Undecaprenyl-diphospho-N-acetylmuramoyl-(N-acetylglucosamine)-L-alanyl-D-glutamyl-meso-2,6-diaminopimeloyl-D-alanyl-D-alanine + UDP (R05032, EC 2.4.1.227). Catalysed by UDP-N-acetylglucosamine--N-acetylmuramyl-(pentapeptide) pyrophosphoryl-undecaprenol N-acetylglucosamine transferase: BSA_5660.
- Sucrose <=> D-Glucose + D-Fructose. Sucrose + H2O <=> D-Fructose + D-Glucose (R00801, EC 3.2.1.26). Catalysed by beta-fructofuranosidase: BSA_17490.
- alpha,alpha'-Trehalose 6-phosphate <=> D-Glucose. H2O + alpha,alpha'-Trehalose 6-phosphate <=> D-Glucose + D-Glucose 6-phosphate (R00837, EC 3.2.1.93). Catalysed by trehalose-6-phosphate hydrolase: BSA_2530.
- 3-Dehydro-L-gulonate <=> 3-Dehydro-L-gulonate 6-phosphate. 3-Dehydro-L-gulonate + ATP <=> 3-Dehydro-L-gulonate 6-phosphate + ADP (R07127, EC 2.7.1.53). Catalysed by L-xylulokinase: BSA_18740.
- L-Xylulose <=> L-Xylulose 5-phosphate. ATP + L-Xylulose <=> ADP + L-Xylulose 5-phosphate (R01901, EC 2.7.1.53). Catalysed by L-xylulokinase: BSA_18740.
- (Indol-3-yl)acetamide <=> Indole-3-acetate. (Indol-3-yl)acetamide + H2O <=> Indole-3-acetate + Ammonia (R03096, EC 3.5.1.4). Catalysed by amidase: BSA_15530, BSA_16730.
- Nicotinate D-ribonucleotide <=> Nicotinate. Nicotinate D-ribonucleotide + Diphosphate + ADP + Orthophosphate <=> Nicotinate + 5-Phospho-alpha-D-ribose 1-diphosphate + ATP + H2O + H+ (R01724, EC 6.3.4.21). Catalysed by nicotinate phosphoribosyltransferase: BSA_3710.
- Nicotinate D-ribonucleotide <=> Nicotinate D-ribonucleoside. Nicotinate D-ribonucleotide + H2O <=> Nicotinate D-ribonucleoside + Orthophosphate (R03346, EC 3.1.3.5). Catalysed by 5'-nucleotidase: BSA_14120.
- Nicotinate D-ribonucleoside <=> Nicotinate. Nicotinate D-ribonucleoside + Orthophosphate <=> Nicotinate + alpha-D-Ribose 1-phosphate + H+ (R02295, EC 2.4.2.1). Catalysed by purine-nucleoside phosphorylase: Purine nucleoside phosphorylase; purine-nucleoside phosphorylase: BSA_12570.
- NAD+ <=> NADP+. ATP + NAD+ <=> ADP + NADP+ (R00104, EC 2.7.1.23). Catalysed by NAD+ kinase: BSA_11630.
- dGDP <=> dGTP. dGTP + Pyruvate <=> dGDP + Phosphoenolpyruvate (R01858, EC 2.7.1.40). Catalysed by pyruvate kinase: BSA_10020.
- dGDP <=> dGMP. ATP + dGMP <=> ADP + dGDP (R02090, EC 2.7.4.8). Catalysed by guanylate kinase: BSA_3880.
- dCDP <=> dCMP. ATP + dCMP <=> ADP + dCDP (R01665, EC 2.7.4.25). Catalysed by CMP/dCMP kinase: BSA_14660.
- L-Alanine <=> D-Alanine (R00401, EC 5.1.1.1). Catalysed by alanine racemase: BSA_17420.
- 2,3-Dihydroxytoluene <=> 2-Hydroxy-6-keto-2,4-heptadienoate. 2,3-Dihydroxytoluene + Oxygen <=> 2-Hydroxy-6-keto-2,4-heptadienoate (R04089, EC 1.13.11.2). Catalysed by catechol 2,3-dioxygenase: BSA_20680.
- L-Citrulline <=> L-Arginine. L-Arginine + H2O <=> L-Citrulline + Ammonia (R00552, EC 3.5.3.6). Catalysed by arginine deiminase: BSA_21750.
- 4-Guanidinobutanamide <=> 4-Guanidinobutanoate. 4-Guanidinobutanamide + H2O <=> 4-Guanidinobutanoate + Ammonia (R03180, EC 3.5.1.4). Catalysed by amidase: BSA_15530, BSA_16730.
- Pyridoxamine phosphate <=> Pyridoxamine. ATP + Pyridoxamine <=> ADP + Pyridoxamine phosphate (R02493, EC 2.7.1.35). Catalysed by pyridoxine kinase: BSA_1530.
- O-Phospho-L-serine <=> L-Cysteine. O-Phospho-L-serine + Hydrogen sulfide <=> L-Cysteine + Orthophosphate (R07274, EC 2.5.1.47). Catalysed by cysteine synthase: BSA_4090.
- Thiamine <=> 5-(2-Hydroxyethyl)-4-methylthiazole + 4-Amino-5-hydroxymethyl-2-methylpyrimidine. Thiamine + H2O <=> 4-Amino-5-hydroxymethyl-2-methylpyrimidine + 5-(2-Hydroxyethyl)-4-methylthiazole + H+ (R02133, EC 3.5.99.2). Catalysed by thiaminase (transcriptional activator TenA): BSA_9270.
- 4-Amino-5-aminomethyl-2-methylpyrimidine <=> 4-Amino-5-hydroxymethyl-2-methylpyrimidine. 4-Amino-5-aminomethyl-2-methylpyrimidine + H2O <=> 4-Amino-5-hydroxymethyl-2-methylpyrimidine + Ammonia (R09993, EC 3.5.99.2). Catalysed by thiaminase (transcriptional activator TenA): BSA_9270.
- Thymidine <=> dTMP. ATP + Thymidine <=> ADP + dTMP (R01567, EC 2.7.1.21). Catalysed by thymidine kinase: BSA_11480.
- Thymidine <=> dTMP. dTMP + H2O <=> Thymidine + Orthophosphate (R01569, EC 3.1.3.5). Catalysed by 5'-nucleotidase: BSA_14120.
- Biotin <=> Biotinyl-5'-AMP. ATP + Biotin <=> Diphosphate + Biotinyl-5'-AMP (R01074, EC 6.3.4.15). Catalysed by BirA family transcriptional regulator, biotin operon repressor / biotin---[acetyl-CoA-carboxylase] ligase: BSA_9180.
